Lipids in an organism or community that the file does not name
Subsystem of SRR9206002.asm1 (Gibbons-Lab/2021_microbiome_course_data), a genome-scale metabolic model of an organism or community that the file does not name. It holds 3 reactions and 7 genes.
The model file names no subsystems; reactions are grouped by the subsystem or pathway that their identifiers have in BiGG, VMH, KEGG or MetaCyc, so a group may be only a fragment of its pathway.

- S 3 Hydroxybutyryl CoA <=> Crotonoyl-CoA + H2O in the cytosol. 3 hydroxyacyl CoA dehydratase  3 hydroxybutanoyl CoA (EC 4.2.1.150, 4.2.1.17, 4.2.1.55), encoded by k141_25_243. Rhea 26558, 26559; KEGG R03026; MetaNetX MNXR97883.
- (S)-3-Hydroxydodecanoyl-CoA <=> H2O + Trans Dodec 2 enoyl CoA in the cytosol. 3 hydroxyacyl CoA dehydratase  3 hydroxydodecanoyl CoA (EC 4.2.1.17, 4.2.1.74), encoded by k141_25_243. Rhea 31075, 31076; KEGG R04170; MetaNetX MNXR97890.
- Acetyl-CoA + 17 H+ + 6 Malonyl CoA + 12 NADPH => 6 CO2 + 7 CoA + 5 H2O + 12 NADP+ + Tetradecanoate (n-C14:0) in the cytosol. B-ketoacyl synthetase (n-C14:0) (EC 2.3.1.41), encoded by (k141_16_36 and k141_29_47 and k141_41_57 and k141_43_219 and k141_43_82) or (k141_15_134 and k141_16_36 and k141_29_47 and k141_41_57 and k141_43_219 and k141_43_82). MetaNetX MNXR100917.